One subsystem of PC (cumbof/muODE), a genome-scale metabolic model of an organism or community that the file does not name: 5 reactions and 3 genes.

1. NADP+ 2'-phosphohydrolase, EC 3.1.3.2, 3.1.3.1
   H2O + NADP -> Phosphate + NAD  (cytosol)
   Genes: CP102288_1_1563 or CP102288_1_329

2. Riboflavin-5-phosphate phosphohydrolase (acid optimum), EC 3.1.3.2, 3.1.3.1
   H2O + FMN -> Phosphate + Riboflavin  (cytosol)
   Genes: CP102288_1_1563 or CP102288_1_329

3. Glycerone phosphate phosphohydrolase (alkaline optimum), EC 3.1.3.2, 3.1.3.1
   H2O + Glycerone-phosphate -> Phosphate + Glycerone  (cytosol)
   Genes: CP102288_1_1563 or CP102288_1_2478 or CP102288_1_329

4. thiamin monophosphate phosphohydrolase, EC 3.1.3.2, 3.1.3.1
   H2O + Thiamine phosphate -> Phosphate + Thiamin  (cytosol)
   Genes: CP102288_1_1563 or CP102288_1_2478 or CP102288_1_329

5. 4-Nitrophenyl phosphate phosphohydrolase, EC 3.1.3.2, 3.1.3.1
   H2O + 4-Nitrophenyl phosphate -> Phosphate + PNP  (cytosol)
   Genes: CP102288_1_1563 or CP102288_1_2478 or CP102288_1_329

Genes: CP102288_1_1563, CP102288_1_329, CP102288_1_2478

Subsystem: phosphate acquisition